33038.0 (lanl/friendlyNets): Fructose and mannose metabolism
Organism: Mediterraneibacter gnavus
9 reactions and 9 genes.
The model file names no subsystems; reactions are grouped by the subsystem or pathway that their identifiers have in BiGG, VMH, KEGG or MetaCyc, so a group may be only a fragment of its pathway.

1. Protein-N(pai)-phosphohistidine:sugar N(pai)-phosphotransferase (rxn06578_c0), EC 2.7.1.69
   L-Sorbose + Protein N-pros-phosphohistidine ⇌ L-Sorbose 1P + Protein histidine  (cytosol)
   Genes: QRT30545.1 or QRT29922.1

2. ATP:D-fructose-1-phosphate 6-phosphotransferase (rxn01492_c0), EC 2.7.1.56
   ATP + D-fructose-1-phosphate → ADP + H+ + D-fructose-1,6-bisphosphate  (cytosol)
   Genes: QRT29304.1 or QRT30835.1

3. D-Fructose 1-phosphate D-glyceraldehyde-3-phosphate-lyase (rxn01870_c0), EC 4.1.2.13
   D-fructose-1-phosphate ⇌ D-Glyceraldehyde + Glycerone-phosphate  (cytosol)
   Genes: QRT29853.1

4. L-fucose aldose-ketose-isomerase (rxn02263_c0), EC 5.3.1.25, 5.3.1.3
   L-Fucose ⇌ L-Fuculose  (cytosol)
   Genes: QRT30847.1

5. ATP:L-fuculose 1-phosphotransferase (rxn02319_c0), EC 2.7.1.51
   L-Fuculose + ATP → L-Fuculose1-phosphate + ADP + H+  (cytosol)
   Genes: QRT31710.1

6. L-Rhamnose ketol-isomerase (rxn01761_c0), EC 5.3.1.14
   L-Rhamnose ⇌ L-Rhamnulose  (cytosol)
   Genes: QRT30794.1

7. ATP:L-rhamnulose 1-phosphotransferase (rxn02161_c0), EC 2.7.1.5
   L-Rhamnulose + ATP → L-Rhamnulose 1-phosphate + ADP + H+  (cytosol)
   Genes: QRT30793.1

8. L-Rhamnose ketol-isomerase (rxn15337_c0), EC 5.3.1.14
   beta-L-Rhamnose ⇌ L-Rhamnulose  (cytosol)
   Genes: QRT30794.1

9. L-Rhamnose ketol-isomerase (rxn15338_c0), EC 5.3.1.14
   alpha-L-Rhamnose ⇌ L-Rhamnulose  (cytosol)
   Genes: QRT30794.1